A KEGG organism pathway
Organism: Bifidobacterium subtile (Prokaryotes > Bacteria > Actinomycetota > Bifidobacterium)
Derived from the reference map by orthology, which does not show that the pathway is active here.

Reaction sequence 1
(1) Pyruvate => (S)-2-Acetolactate. (S)-2-Acetolactate + CO2 <=> 2 Pyruvate (R00226, EC 2.2.1.6). Catalysed by acetolactate synthase I/II/III large subunit: BS3272_01455, alsS (BS3272_07575); acetolactate synthase I/III small subunit: ilvN (BS3272_01450).
(2) (S)-2-Acetolactate <=> 3-Hydroxy-3-methyl-2-oxobutanoic acid (R05071, EC 1.1.1.86). Catalysed by ketol-acid reductoisomerase: ilvC (BS3272_09780).
(3) 3-Hydroxy-3-methyl-2-oxobutanoic acid => (R)-2,3-Dihydroxy-3-methylbutanoate. (R)-2,3-Dihydroxy-3-methylbutanoate + NADP+ <=> 3-Hydroxy-3-methyl-2-oxobutanoic acid + NADPH + H+ (R04440, EC 1.1.1.86). Catalysed by ketol-acid reductoisomerase: ilvC.
- Alternative to steps 2-3: (S)-2-Acetolactate => (R)-2,3-Dihydroxy-3-methylbutanoate. (R)-2,3-Dihydroxy-3-methylbutanoate + NADP+ <=> (S)-2-Acetolactate + NADPH + H+ (R04439, EC 1.1.1.86). Catalysed by ketol-acid reductoisomerase: ilvC.
(4) (R)-2,3-Dihydroxy-3-methylbutanoate => 3-Methyl-2-oxobutanoic acid. (R)-2,3-Dihydroxy-3-methylbutanoate <=> 3-Methyl-2-oxobutanoic acid + H2O (R04441, EC 4.2.1.9). Catalysed by dihydroxy-acid dehydratase: ilvD (BS3272_04015).
(5) 3-Methyl-2-oxobutanoic acid <=> L-Valine. L-Valine + 2-Oxoglutarate <=> 3-Methyl-2-oxobutanoic acid + L-Glutamate (R01214, EC 2.6.1.42). Catalysed by branched-chain amino acid aminotransferase: BS3272_06070.
(6) New starting compound: 2-Oxobutanoate => (S)-2-Aceto-2-hydroxybutanoate. Pyruvate + 2-Oxobutanoate <=> (S)-2-Aceto-2-hydroxybutanoate + CO2 (R08648, EC 2.2.1.6). Catalysed by acetolactate synthase I/II/III large subunit: BS3272_01455, alsS; acetolactate synthase I/III small subunit: ilvN.
(7) (S)-2-Aceto-2-hydroxybutanoate <=> (R)-3-Hydroxy-3-methyl-2-oxopentanoate (R05069, EC 1.1.1.86). Catalysed by ketol-acid reductoisomerase: ilvC.
(8) (R)-3-Hydroxy-3-methyl-2-oxopentanoate => (R)-2,3-Dihydroxy-3-methylpentanoate. (R)-2,3-Dihydroxy-3-methylpentanoate + NADP+ <=> (R)-3-Hydroxy-3-methyl-2-oxopentanoate + NADPH + H+ (R05068, EC 1.1.1.86). Catalysed by ketol-acid reductoisomerase: ilvC.
(9) (R)-2,3-Dihydroxy-3-methylpentanoate => (S)-3-Methyl-2-oxopentanoic acid. (R)-2,3-Dihydroxy-3-methylpentanoate <=> (S)-3-Methyl-2-oxopentanoic acid + H2O (R05070, EC 4.2.1.9). Catalysed by dihydroxy-acid dehydratase: ilvD.
(10) (S)-3-Methyl-2-oxopentanoic acid <=> L-Isoleucine. L-Isoleucine + 2-Oxoglutarate <=> (S)-3-Methyl-2-oxopentanoic acid + L-Glutamate (R02199, EC 2.6.1.42). Catalysed by branched-chain amino acid aminotransferase: BS3272_06070.

Reaction sequence 2
(1) L-Aspartate => 4-Phospho-L-aspartate. ATP + L-Aspartate <=> ADP + 4-Phospho-L-aspartate (R00480, EC 2.7.2.4). Catalysed by aspartate kinase: BS3272_08985.
(2) 4-Phospho-L-aspartate => L-Aspartate 4-semialdehyde. L-Aspartate 4-semialdehyde + Orthophosphate + NADP+ <=> 4-Phospho-L-aspartate + NADPH + H+ (R02291, EC 1.2.1.11). Catalysed by aspartate-semialdehyde dehydrogenase: BS3272_08975.
(3) L-Aspartate 4-semialdehyde => (2S,4S)-4-Hydroxy-2,3,4,5-tetrahydrodipicolinate. L-Aspartate 4-semialdehyde + Pyruvate <=> (2S,4S)-4-Hydroxy-2,3,4,5-tetrahydrodipicolinate + H2O (R10147, EC 4.3.3.7). Catalysed by 4-hydroxy-tetrahydrodipicolinate synthase: dapA (BS3272_00470), dapA (BS3272_07595).
(4) (2S,4S)-4-Hydroxy-2,3,4,5-tetrahydrodipicolinate => 2,3,4,5-Tetrahydrodipicolinate. 2,3,4,5-Tetrahydrodipicolinate + NAD+ + H2O <=> (2S,4S)-4-Hydroxy-2,3,4,5-tetrahydrodipicolinate + NADH + H+ (R04198, EC 1.17.1.8). Catalysed by 4-hydroxy-tetrahydrodipicolinate reductase: BS3272_07620. Alternatively: 2,3,4,5-Tetrahydrodipicolinate + NADP+ + H2O <=> (2S,4S)-4-Hydroxy-2,3,4,5-tetrahydrodipicolinate + NADPH + H+ (R04199, EC 1.17.1.8). Catalysed by 4-hydroxy-tetrahydrodipicolinate reductase: BS3272_07620.
(5) 2,3,4,5-Tetrahydrodipicolinate => N-Succinyl-2-L-amino-6-oxoheptanedioate. Succinyl-CoA + 2,3,4,5-Tetrahydrodipicolinate + H2O <=> CoA + N-Succinyl-2-L-amino-6-oxoheptanedioate (R04365, EC 2.3.1.117). Catalysed by 2,3,4,5-tetrahydropyridine-2,6-dicarboxylate N-succinyltransferase: dapD (BS3272_02280).
(6) N-Succinyl-2-L-amino-6-oxoheptanedioate => N-Succinyl-LL-2,6-diaminoheptanedioate. N-Succinyl-LL-2,6-diaminoheptanedioate + 2-Oxoglutarate <=> N-Succinyl-2-L-amino-6-oxoheptanedioate + L-Glutamate (R04475, EC 2.6.1.17). Catalysed by acetylornithine/N-succinyldiaminopimelate aminotransferase: BS3272_00445, BS3272_05830.
(7) N-Succinyl-LL-2,6-diaminoheptanedioate => LL-2,6-Diaminoheptanedioate. N-Succinyl-LL-2,6-diaminoheptanedioate + H2O <=> Succinate + LL-2,6-Diaminoheptanedioate (R02734, EC 3.5.1.18). Catalysed by succinyl-diaminopimelate desuccinylase: BS3272_09315.
(8) LL-2,6-Diaminoheptanedioate <=> meso-2,6-Diaminoheptanedioate (R02735, EC 5.1.1.7). Catalysed by diaminopimelate epimerase: dapF (BS3272_07160).
(9) meso-2,6-Diaminoheptanedioate => L-Lysine. meso-2,6-Diaminoheptanedioate <=> L-Lysine + CO2 (R00451, EC 4.1.1.20). Catalysed by diaminopimelate decarboxylase: BS3272_09355.

Reaction sequence 3 (genes listed for only part of it)
(1) L-Aspartate => 4-Phospho-L-aspartate. Reaction R00480 (BS3272_08985), as in step 1 of reaction sequence 2.
(2) 4-Phospho-L-aspartate => L-Aspartate 4-semialdehyde. Reaction R02291 (BS3272_08975), as in step 2 of reaction sequence 2.
(3) L-Aspartate 4-semialdehyde => L-Homoserine. L-Homoserine + NAD+ <=> L-Aspartate 4-semialdehyde + NADH + H+ (R01773, EC 1.1.1.3). Catalysed by homoserine dehydrogenase: BS3272_09350. Alternatively: L-Homoserine + NADP+ <=> L-Aspartate 4-semialdehyde + NADPH + H+ (R01775, EC 1.1.1.3). Catalysed by homoserine dehydrogenase: BS3272_09350.
(4) L-Homoserine => O-Succinyl-L-homoserine. Succinyl-CoA + L-Homoserine <=> CoA + O-Succinyl-L-homoserine (R01777, EC 2.3.1.46). Catalysed by homoserine O-succinyltransferase/O-acetyltransferase: BS3272_09480.
(5) O-Succinyl-L-homoserine => L-Cystathionine. O-Succinyl-L-homoserine + L-Cysteine <=> L-Cystathionine + Succinate (R03260, EC 2.5.1.48). Catalysed by cystathionine gamma-synthase: BS3272_02415.
(6) From the product of step 3: L-Homoserine => O-Phospho-L-homoserine. ATP + L-Homoserine <=> ADP + O-Phospho-L-homoserine (R01771, EC 2.7.1.39). Catalysed by homoserine kinase: thrB (BS3272_09345).
(7) O-Phospho-L-homoserine => L-Cystathionine. Reaction R13363. No gene is listed for this step.
(8) L-Cystathionine => L-Homocysteine. L-Cystathionine + H2O <=> L-Homocysteine + Ammonia + Pyruvate (R01286, EC 4.4.1.13). Catalysed by cysteine-S-conjugate beta-lyase: BS3272_07305; cysteine-S-conjugate beta-lyase: BS3272_04530, BS3272_11310.
(9) L-Homocysteine => L-Methionine. 5-Methyltetrahydropteroyltri-L-glutamate + L-Homocysteine <=> Tetrahydropteroyltri-L-glutamate + L-Methionine (R04405, EC 2.1.1.14). Catalysed by 5-methyltetrahydropteroyltriglutamate--homocysteine methyltransferase: metE (BS3272_05990).

Reaction sequence 4
(1) Glycerone phosphate <=> D-Glyceraldehyde 3-phosphate. D-Glyceraldehyde 3-phosphate <=> Glycerone phosphate (R01015, EC 5.3.1.1). Catalysed by triosephosphate isomerase (TIM): BS3272_04410.
(2) D-Glyceraldehyde 3-phosphate <=> 3-Phospho-D-glyceroyl phosphate. D-Glyceraldehyde 3-phosphate + Orthophosphate + NAD+ <=> 3-Phospho-D-glyceroyl phosphate + NADH + H+ (R01061, EC 1.2.1.12). Catalysed by glyceraldehyde 3-phosphate dehydrogenase (phosphorylating): gap (BS3272_02505).
(3) 3-Phospho-D-glyceroyl phosphate <=> 3-Phospho-D-glycerate. ATP + 3-Phospho-D-glycerate <=> ADP + 3-Phospho-D-glyceroyl phosphate (R01512, EC 2.7.2.3). Catalysed by phosphoglycerate kinase: BS3272_04405.
(4) 3-Phospho-D-glycerate <=> 2-Phospho-D-glycerate. 2-Phospho-D-glycerate <=> 3-Phospho-D-glycerate (R01518, EC 5.4.2.11). Catalysed by 2,3-bisphosphoglycerate-dependent phosphoglycerate mutase: BS3272_05595, BS3272_08235.
(5) 2-Phospho-D-glycerate <=> Phosphoenolpyruvate. 2-Phospho-D-glycerate <=> Phosphoenolpyruvate + H2O (R00658, EC 4.2.1.11). Catalysed by enolase 1/2/3: eno (BS3272_06740), eno (BS3272_10245).
(6) Phosphoenolpyruvate => Pyruvate. ATP + Pyruvate <=> ADP + Phosphoenolpyruvate (R00200, EC 2.7.1.40). Catalysed by pyruvate kinase: pyk (BS3272_06510).

Reaction sequence 5
(1) L-Glutamate => N-Acetyl-L-glutamate. Acetyl-CoA + L-Glutamate <=> CoA + N-Acetyl-L-glutamate (R00259, EC 2.3.1.1). Catalysed by glutamate N-acetyltransferase / amino-acid N-acetyltransferase: argJ (BS3272_05840).
(2) N-Acetyl-L-glutamate => N-Acetyl-L-glutamate 5-phosphate. ATP + N-Acetyl-L-glutamate <=> ADP + N-Acetyl-L-glutamate 5-phosphate (R02649, EC 2.7.2.8). Catalysed by acetylglutamate kinase: argB (BS3272_05835).
(3) N-Acetyl-L-glutamate 5-phosphate => N-Acetyl-L-glutamate 5-semialdehyde. N-Acetyl-L-glutamate 5-semialdehyde + Orthophosphate + NADP+ <=> N-Acetyl-L-glutamate 5-phosphate + NADPH + H+ (R03443, EC 1.2.1.38). Catalysed by N-acetyl-gamma-glutamyl-phosphate reductase: BS3272_05845.
(4) N-Acetyl-L-glutamate 5-semialdehyde => N-Acetylornithine. N-Acetylornithine + 2-Oxoglutarate <=> N-Acetyl-L-glutamate 5-semialdehyde + L-Glutamate (R02283, EC 2.6.1.11). Catalysed by acetylornithine/N-succinyldiaminopimelate aminotransferase: BS3272_00445, BS3272_05830.
(5) N-Acetylornithine => L-Ornithine. N-Acetylornithine + L-Glutamate <=> L-Ornithine + N-Acetyl-L-glutamate (R02282, EC 2.3.1.35). Catalysed by glutamate N-acetyltransferase / amino-acid N-acetyltransferase: argJ.

Reaction sequence 6
(1) D-Fructose 6-phosphate + D-Glyceraldehyde 3-phosphate <=> D-Erythrose 4-phosphate + D-Xylulose 5-phosphate (R01067, EC 2.2.1.1). Catalysed by transketolase: BS3272_04435.
(2) D-Erythrose 4-phosphate + D-Fructose 6-phosphate <=> Sedoheptulose 7-phosphate + D-Glyceraldehyde 3-phosphate. Sedoheptulose 7-phosphate + D-Glyceraldehyde 3-phosphate <=> D-Erythrose 4-phosphate + D-Fructose 6-phosphate (R08575, EC 2.2.1.2). Catalysed by transaldolase: tal (BS3272_04430).
(3) Sedoheptulose 7-phosphate + D-Glyceraldehyde 3-phosphate <=> D-Ribose 5-phosphate + D-Xylulose 5-phosphate (R01641, EC 2.2.1.1). Catalysed by transketolase: BS3272_04435.
(4) D-Xylulose 5-phosphate <=> D-Ribulose 5-phosphate. D-Ribulose 5-phosphate <=> D-Xylulose 5-phosphate (R01529, EC 5.1.3.1). Catalysed by ribulose-phosphate 3-epimerase: rpe (BS3272_04920).
(5) D-Ribulose 5-phosphate <=> D-Ribose 5-phosphate. D-Ribose 5-phosphate <=> D-Ribulose 5-phosphate (R01056, EC 5.3.1.6). Catalysed by ribose 5-phosphate isomerase A: rpiA (BS3272_08415).

Reaction sequence 7
(1) 3-Phospho-D-glycerate <=> 3-Phosphonooxypyruvate. 3-Phospho-D-glycerate + NAD+ <=> 3-Phosphonooxypyruvate + NADH + H+ (R01513, EC 1.1.1.95). Catalysed by D-3-phosphoglycerate dehydrogenase / 2-oxoglutarate reductase: serA (BS3272_03300).
(2) 3-Phosphonooxypyruvate <=> O-Phospho-L-serine. O-Phospho-L-serine + 2-Oxoglutarate <=> 3-Phosphonooxypyruvate + L-Glutamate (R04173, EC 2.6.1.52). Catalysed by phosphoserine aminotransferase: BS3272_08210.
(3) O-Phospho-L-serine => L-Serine. O-Phospho-L-serine + H2O <=> L-Serine + Orthophosphate (R00582, EC 3.1.3.3). Catalysed by phosphoserine phosphatase: serB (BS3272_04050).

Reaction sequence 8
(1) Oxaloacetate + Acetyl-CoA => Citrate. Citrate + CoA <=> Acetyl-CoA + H2O + Oxaloacetate (R00351, EC 2.3.3.1). Catalysed by citrate synthase: BS3272_02250.
(2) Citrate => Isocitrate. Citrate <=> cis-Aconitate + H2O (R01325, EC 4.2.1.3). Catalysed by aconitate hydratase A / 2-methylisocitrate dehydratase: acnA (BS3272_03000). Then: Isocitrate <=> cis-Aconitate + H2O (R01900, EC 4.2.1.3). Catalysed by aconitate hydratase A / 2-methylisocitrate dehydratase: acnA. Alternatively: Citrate <=> Isocitrate (R01324, EC 4.2.1.3). Catalysed by aconitate hydratase A / 2-methylisocitrate dehydratase: acnA.
(3) Isocitrate => 2-Oxoglutarate. Isocitrate + NADP+ <=> Oxalosuccinate + NADPH + H+ (R01899, EC 1.1.1.42). Catalysed by isocitrate dehydrogenase: BS3272_05005. Then: Oxalosuccinate <=> 2-Oxoglutarate + CO2 (R00268, EC 1.1.1.42). Catalysed by isocitrate dehydrogenase: BS3272_05005. Alternatively: Isocitrate + NADP+ <=> 2-Oxoglutarate + CO2 + NADPH + H+ (R00267, EC 1.1.1.42). Catalysed by isocitrate dehydrogenase: BS3272_05005.

Reaction sequence 9
(1) L-Glutamate => L-Glutamyl 5-phosphate. ATP + L-Glutamate <=> ADP + L-Glutamyl 5-phosphate (R00239, EC 2.7.2.11). Catalysed by glutamate 5-kinase: BS3272_09290.
(2) L-Glutamyl 5-phosphate => L-Glutamate 5-semialdehyde. L-Glutamate 5-semialdehyde + Orthophosphate + NADP+ <=> L-Glutamyl 5-phosphate + NADPH + H+ (R03313, EC 1.2.1.41). Catalysed by glutamate-5-semialdehyde dehydrogenase: BS3272_05730.
(3) L-Glutamate 5-semialdehyde => (S)-1-Pyrroline-5-carboxylate. L-Glutamate 5-semialdehyde <=> (S)-1-Pyrroline-5-carboxylate + H2O (R03314). Non-enzymatic.
(4) (S)-1-Pyrroline-5-carboxylate => L-Proline. L-Proline + NADP+ <=> (S)-1-Pyrroline-5-carboxylate + NADPH + H+ (R01251, EC 1.5.1.2). Catalysed by pyrroline-5-carboxylate reductase: proC (BS3272_06845), BS3272_07275.

Reaction sequence 10
(1) Carbamoyl phosphate + L-Ornithine => L-Citrulline. Carbamoyl phosphate + L-Ornithine <=> Orthophosphate + L-Citrulline (R01398, EC 2.1.3.3). Catalysed by ornithine carbamoyltransferase: argF (BS3272_05825).
(2) L-Citrulline + L-Aspartate => N-(L-Arginino)succinate. ATP + L-Citrulline + L-Aspartate <=> AMP + Diphosphate + N-(L-Arginino)succinate (R01954, EC 6.3.4.5). Catalysed by argininosuccinate synthase: BS3272_05815.
(3) N-(L-Arginino)succinate => L-Arginine + Fumarate. N-(L-Arginino)succinate <=> Fumarate + L-Arginine (R01086, EC 4.3.2.1). Catalysed by argininosuccinate lyase: argH (BS3272_05810).

Reaction sequence 11 (genes listed for only part of it)
(1) 5-Phospho-alpha-D-ribose 1-diphosphate => 1-(5-Phospho-D-ribosyl)-ATP. 1-(5-Phospho-D-ribosyl)-ATP + Diphosphate <=> ATP + 5-Phospho-alpha-D-ribose 1-diphosphate (R01071, EC 2.4.2.17). Catalysed by ATP phosphoribosyltransferase: BS3272_04910.
(2) 1-(5-Phospho-D-ribosyl)-ATP => Phosphoribosyl-AMP. 1-(5-Phospho-D-ribosyl)-ATP + H2O <=> Phosphoribosyl-AMP + Diphosphate (R04035, EC 3.6.1.31). Catalysed by phosphoribosyl-ATP pyrophosphohydrolase: BS3272_04915.
(3) Phosphoribosyl-AMP => 5-(5-Phospho-D-ribosylaminoformimino)-1-(5-phosphoribosyl)-imidazole-4-carboxamide. Phosphoribosyl-AMP + H2O <=> 5-(5-Phospho-D-ribosylaminoformimino)-1-(5-phosphoribosyl)-imidazole-4-carboxamide (R04037, EC 3.5.4.19). Catalysed by phosphoribosyl-AMP cyclohydrolase: hisI (BS3272_04945).
(4) 5-(5-Phospho-D-ribosylaminoformimino)-1-(5-phosphoribosyl)-imidazole-4-carboxamide <=> N-(5'-Phospho-D-1'-ribulosylformimino)-5-amino-1-(5''-phospho-D-ribosyl)-4-imidazolecarboxamide (R04640, EC 5.3.1.16). Catalysed by phosphoribosyl isomerase A: priA (BS3272_03245).
(5) N-(5'-Phospho-D-1'-ribulosylformimino)-5-amino-1-(5''-phospho-D-ribosyl)-4-imidazolecarboxamide => D-erythro-1-(Imidazol-4-yl)glycerol 3-phosphate. N-(5'-Phospho-D-1'-ribulosylformimino)-5-amino-1-(5''-phospho-D-ribosyl)-4-imidazolecarboxamide + L-Glutamine <=> D-erythro-1-(Imidazol-4-yl)glycerol 3-phosphate + 1-(5'-Phosphoribosyl)-5-amino-4-imidazolecarboxamide + L-Glutamate (R04558, EC 4.3.2.10). Catalysed by imidazole glycerol-phosphate synthase subunit HisF: hisF (BS3272_04950); imidazole glycerol-phosphate synthase subunit HisH: hisH (BS3272_03240).
(6) D-erythro-1-(Imidazol-4-yl)glycerol 3-phosphate => 3-(Imidazol-4-yl)-2-oxopropyl phosphate. D-erythro-1-(Imidazol-4-yl)glycerol 3-phosphate <=> 3-(Imidazol-4-yl)-2-oxopropyl phosphate + H2O (R03457, EC 4.2.1.19). Catalysed by imidazoleglycerol-phosphate dehydratase: hisB (BS3272_03230).
(7) 3-(Imidazol-4-yl)-2-oxopropyl phosphate => L-Histidinol phosphate. L-Histidinol phosphate + 2-Oxoglutarate <=> 3-(Imidazol-4-yl)-2-oxopropyl phosphate + L-Glutamate (R03243, EC 2.6.1.9). Catalysed by histidinol-phosphate aminotransferase: BS3272_01085, BS3272_03225.
(8) L-Histidinol phosphate => L-Histidinol. Reaction R03013. No gene is listed for this step.
(9) L-Histidinol => L-Histidinal. L-Histidinol + NAD+ <=> L-Histidinal + NADH + H+ (R03012, EC 1.1.1.23). Catalysed by histidinol dehydrogenase: hisD (BS3272_03220).
(10) L-Histidinal => L-Histidine. L-Histidinal + H2O + NAD+ <=> L-Histidine + NADH + H+ (R01163, EC 1.1.1.23). Catalysed by histidinol dehydrogenase: hisD.

Reaction sequence 12 (genes listed for only part of it)
(1) Phosphoenolpyruvate + D-Erythrose 4-phosphate => 2-Dehydro-3-deoxy-D-arabino-heptonate 7-phosphate. Phosphoenolpyruvate + D-Erythrose 4-phosphate + H2O <=> 2-Dehydro-3-deoxy-D-arabino-heptonate 7-phosphate + Orthophosphate (R01826, EC 2.5.1.54). Catalysed by 3-deoxy-7-phosphoheptulonate synthase: BS3272_00950, BS3272_00955.
(2) 2-Dehydro-3-deoxy-D-arabino-heptonate 7-phosphate => 3-Dehydroquinate. 2-Dehydro-3-deoxy-D-arabino-heptonate 7-phosphate <=> 3-Dehydroquinate + Orthophosphate (R03083, EC 4.2.3.4). Catalysed by shikimate kinase / 3-dehydroquinate synthase: BS3272_06180.
(3) 3-Dehydroquinate => 3-Dehydroshikimate. 3-Dehydroquinate <=> 3-Dehydroshikimate + H2O (R03084, EC 4.2.1.10). Catalysed by 3-dehydroquinate dehydratase II: BS3272_06175.
(4) 3-Dehydroshikimate => Shikimate. Reaction R02413. No gene is listed for this step.
(5) Shikimate => Shikimate 3-phosphate. ATP + Shikimate <=> ADP + Shikimate 3-phosphate (R02412, EC 2.7.1.71). Catalysed by shikimate kinase / 3-dehydroquinate synthase: BS3272_06180.
(6) Shikimate 3-phosphate => 5-O-(1-Carboxyvinyl)-3-phosphoshikimate. Phosphoenolpyruvate + Shikimate 3-phosphate <=> Orthophosphate + 5-O-(1-Carboxyvinyl)-3-phosphoshikimate (R03460, EC 2.5.1.19). Catalysed by 3-phosphoshikimate 1-carboxyvinyltransferase: aroA (BS3272_06405).
(7) 5-O-(1-Carboxyvinyl)-3-phosphoshikimate => Chorismate. 5-O-(1-Carboxyvinyl)-3-phosphoshikimate <=> Chorismate + Orthophosphate (R01714, EC 4.2.3.5). Catalysed by chorismate synthase: aroC (BS3272_06185).

Reaction sequence 13
(1) Chorismate <=> Prephenate (R01715, EC 5.4.99.5). Catalysed by chorismate mutase: BS3272_09570; chorismate mutase / prephenate dehydratase: BS3272_02595.
(2) Prephenate => Phenylpyruvate. Prephenate <=> Phenylpyruvate + H2O + CO2 (R01373, EC 4.2.1.51). Catalysed by chorismate mutase / prephenate dehydratase: BS3272_02595.
(3) Phenylpyruvate => L-Phenylalanine. L-Phenylalanine + 2-Oxoglutarate <=> Phenylpyruvate + L-Glutamate (R00694, EC 2.6.1.1, 2.6.1.9). Catalysed by aspartate aminotransferase: BS3272_09285; histidinol-phosphate aminotransferase: BS3272_01085, BS3272_03225.

Reaction sequence 14
(1) Chorismate => Prephenate. Reaction R01715 (BS3272_09570, BS3272_02595), as in step 1 of reaction sequence 13.
(2) Prephenate => 3-(4-Hydroxyphenyl)pyruvate. Prephenate + NAD+ <=> 3-(4-Hydroxyphenyl)pyruvate + CO2 + NADH + H+ (R01728, EC 1.3.1.12). Catalysed by prephenate dehydrogenase: BS3272_02600.
(3) 3-(4-Hydroxyphenyl)pyruvate => L-Tyrosine. L-Tyrosine + 2-Oxoglutarate <=> 3-(4-Hydroxyphenyl)pyruvate + L-Glutamate (R00734, EC 2.6.1.1, 2.6.1.9). Catalysed by aspartate aminotransferase: BS3272_09285; histidinol-phosphate aminotransferase: BS3272_01085, BS3272_03225.

Reaction sequence 15 (genes listed for only part of it)
(1) Pyruvate => (R)-2-Methylmalate. Reaction R07399. No gene is listed for this step.
(2) (R)-2-Methylmalate => 2-Methylmaleate. (R)-2-Methylmalate <=> 2-Methylmaleate + H2O (R03896, EC 4.2.1.35). Catalysed by 3-isopropylmalate/(R)-2-methylmalate dehydratase large subunit: leuC (BS3272_08665); 3-isopropylmalate/(R)-2-methylmalate dehydratase small subunit: leuD (BS3272_08660).
(3) 2-Methylmaleate => D-erythro-3-Methylmalate. 2-Methylmaleate + H2O <=> D-erythro-3-Methylmalate (R03898, EC 4.2.1.35). Catalysed by 3-isopropylmalate/(R)-2-methylmalate dehydratase large subunit: leuC; 3-isopropylmalate/(R)-2-methylmalate dehydratase small subunit: leuD.
(4) D-erythro-3-Methylmalate => 2-Oxobutanoate. 2-Oxobutanoate + CO2 + NADH + H+ <=> D-erythro-3-Methylmalate + NAD+ (R00994, EC 1.1.1.85). Catalysed by 3-isopropylmalate dehydrogenase: BS3272_07765.

Reaction sequence 16 (genes listed for only part of it)
(1) L-Methionine => S-Adenosyl-L-methionine. Orthophosphate + Diphosphate + S-Adenosyl-L-methionine <=> ATP + L-Methionine + H2O (R00177, EC 2.5.1.6). Catalysed by S-adenosylmethionine synthetase: BS3272_04025, BS3272_07185.
(2) S-Adenosyl-L-methionine => S-Adenosyl-L-homocysteine. Reaction R10404. No gene is listed for this step.
(3) S-Adenosyl-L-homocysteine => S-Ribosyl-L-homocysteine. S-Adenosyl-L-homocysteine + H2O <=> S-Ribosyl-L-homocysteine + Adenine (R00194, EC 3.2.2.9). Catalysed by adenosylhomocysteine nucleosidase: mtnN (BS3272_00960).
(4) S-Ribosyl-L-homocysteine => L-Homocysteine. S-Ribosyl-L-homocysteine <=> (S)-4,5-Dihydroxypentane-2,3-dione + L-Homocysteine (R01291, EC 4.4.1.21). Catalysed by S-ribosylhomocysteine lyase: BS3272_02425.
(5) L-Homocysteine => L-Cystathionine. Reaction R10305. No gene is listed for this step.
(6) L-Cystathionine => L-Cysteine. Reaction R01001. No gene is listed for this step.

Further reactions
- L-2-Amino-6-oxoheptanedioate => meso-2,6-Diaminoheptanedioate. meso-2,6-Diaminoheptanedioate + NADP+ + H2O <=> L-2-Amino-6-oxoheptanedioate + Ammonia + NADPH + H+ (R02755, EC 1.4.1.16). Catalysed by diaminopimelate dehydrogenase: BS3272_02775.
- L-Threonine => 2-Oxobutanoate. L-Threonine <=> 2-Oxobutanoate + Ammonia (R00996, EC 4.3.1.19). Catalysed by threonine dehydratase: BS3272_10480.
- Chorismate => Anthranilate. Chorismate + Ammonia <=> Anthranilate + Pyruvate + H2O (R00985, EC 4.1.3.27). Catalysed by anthranilate synthase component I: BS3272_04940.
- Chorismate => Anthranilate. Chorismate + L-Glutamine <=> Anthranilate + Pyruvate + L-Glutamate (R00986, EC 4.1.3.27). Catalysed by anthranilate synthase component I: BS3272_04940.
- Anthranilate => N-(5-Phospho-D-ribosyl)anthranilate. N-(5-Phospho-D-ribosyl)anthranilate + Diphosphate <=> Anthranilate + 5-Phospho-alpha-D-ribose 1-diphosphate (R01073, EC 2.4.2.18). Catalysed by anthranilate phosphoribosyltransferase: trpD (BS3272_07060).
- N-(5-Phospho-D-ribosyl)anthranilate <=> 1-(2-Carboxyphenylamino)-1-deoxy-D-ribulose 5-phosphate (R03509, EC 5.3.1.24). Catalysed by phosphoribosyl isomerase A: priA.
- Indoleglycerol phosphate => L-Tryptophan. L-Serine + Indoleglycerol phosphate <=> L-Tryptophan + D-Glyceraldehyde 3-phosphate + H2O (R02722, EC 4.2.1.20). Catalysed by tryptophan synthase alpha chain: BS3272_04930; tryptophan synthase beta chain: BS3272_04935.
- O-Phospho-L-homoserine => L-Threonine. O-Phospho-L-homoserine + H2O <=> L-Threonine + Orthophosphate (R01466, EC 4.2.3.1). Catalysed by threonine synthase: BS3272_05735.
- L-Arogenate => L-Phenylalanine. L-Arogenate <=> L-Phenylalanine + H2O + CO2 (R00691, EC 4.2.1.51). Catalysed by chorismate mutase / prephenate dehydratase: BS3272_02595.
- L-Serine => O-Acetyl-L-serine. L-Serine + Acetyl-CoA <=> O-Acetyl-L-serine + CoA (R00586, EC 2.3.1.30). Catalysed by serine O-acetyltransferase: cysE (BS3272_00695), BS3272_01690.
- L-Serine + L-Homocysteine => L-Cystathionine. L-Serine + L-Homocysteine <=> L-Cystathionine + H2O (R01290, EC 4.2.1.22). Catalysed by cystathionine beta-synthase: BS3272_02410.
- D-Ribose 5-phosphate => 5-Phospho-alpha-D-ribose 1-diphosphate. ATP + D-Ribose 5-phosphate <=> AMP + 5-Phospho-alpha-D-ribose 1-diphosphate (R01049, EC 2.7.6.1). Catalysed by ribose-phosphate pyrophosphokinase: BS3272_05715, BS3272_10105.
- 3-Methyl-2-oxobutanoic acid => alpha-Isopropylmalate. alpha-Isopropylmalate + CoA <=> Acetyl-CoA + 3-Methyl-2-oxobutanoic acid + H2O (R01213, EC 2.3.3.13). Catalysed by 2-isopropylmalate synthase: leuA (BS3272_08965).
- alpha-Isopropylmalate => (2R,3S)-3-Isopropylmalate. (2R,3S)-3-Isopropylmalate <=> alpha-Isopropylmalate (R10170, EC 4.2.1.33). Catalysed by 3-isopropylmalate/(R)-2-methylmalate dehydratase large subunit: leuC; 3-isopropylmalate/(R)-2-methylmalate dehydratase small subunit: leuD.
- (2R,3S)-3-Isopropylmalate => 4-Methyl-2-oxopentanoate. (2R,3S)-3-Isopropylmalate + NAD+ <=> 4-Methyl-2-oxopentanoate + CO2 + NADH + H+ (R10052, EC 1.1.1.85). Catalysed by 3-isopropylmalate dehydrogenase: BS3272_07765.
- L-Aspartate <=> Oxaloacetate. L-Aspartate + 2-Oxoglutarate <=> Oxaloacetate + L-Glutamate (R00355, EC 2.6.1.1). Catalysed by aspartate aminotransferase: BS3272_09285.
- L-Aspartate => L-Asparagine. ATP + L-Aspartate + L-Glutamine + H2O <=> AMP + Diphosphate + L-Asparagine + L-Glutamate (R00578, EC 6.3.5.4). Catalysed by asparagine synthase (glutamine-hydrolysing): asnB (BS3272_02525).
- L-Glutamate => L-Glutamine. ATP + L-Glutamate + Ammonia <=> ADP + Orthophosphate + L-Glutamine (R00253, EC 6.3.1.2). Catalysed by glutamine synthetase: glnA (BS3272_03250), glnA (BS3272_05910).
- L-Glutamine => L-Glutamate. 2 L-Glutamate + NADP+ <=> L-Glutamine + 2-Oxoglutarate + NADPH + H+ (R00114, EC 1.4.1.13). Catalysed by glutamate synthase (NADPH) large chain: gltB (BS3272_06030); glutamate synthase (NADPH) small chain: BS3272_06025.
- L-Threonine <=> Glycine. L-Threonine <=> Glycine + Acetaldehyde (R00751, EC 4.1.2.48). Catalysed by threonine aldolase: BS3272_03910.
- Glycine <=> L-Serine. 5,10-Methylenetetrahydrofolate + Glycine + H2O <=> Tetrahydrofolate + L-Serine (R00945, EC 2.1.2.1). Catalysed by glycine hydroxymethyltransferase: BS3272_07115.
- L-Serine => Pyruvate. L-Serine <=> Pyruvate + Ammonia (R00220, EC 4.3.1.17, 4.3.1.19). Catalysed by L-serine dehydratase: BS3272_06660; threonine dehydratase: BS3272_10480.
- (S)-1-Pyrroline-5-carboxylate => L-Proline. L-Proline + NAD+ <=> (S)-1-Pyrroline-5-carboxylate + NADH + H+ (R01248, EC 1.5.1.2). Catalysed by pyrroline-5-carboxylate reductase: proC, BS3272_07275.
- L-Histidinol => L-Histidine. L-Histidinol + 2 NAD+ + H2O <=> L-Histidine + 2 NADH + 2 H+ (R01158, EC 1.1.1.23). Catalysed by histidinol dehydrogenase: hisD.
- L-Leucine <=> 4-Methyl-2-oxopentanoate. L-Leucine + 2-Oxoglutarate <=> 4-Methyl-2-oxopentanoate + L-Glutamate (R01090, EC 2.6.1.42). Catalysed by branched-chain amino acid aminotransferase: BS3272_06070.

This pathway is Biosynthesis of amino acids - Bifidobacterium subtile.
KEGG pathway bsue01230
Class: Pathway map

This map presents a modular architecture of the biosynthesis pathways of twenty amino acids, which may be viewed as consisting of the core part and its extensions. The core part is the KEGG module for conversion of three-carbon compounds from glyceraldehyde-3P to pyruvate, together with the pathways around serine and glycine. This KEGG module is the most conserved one in the KEGG MODULE database and is found in almost all the completely sequenced genomes. The extensions are the pathways containing the reaction modules RM001, RM033, RM032, and RM002 for biosynthesis of branched-chain amino acids (left) and basic amino acids (bottom), and the pathways for biosynthesis of histidine and aromatic amino acids (top right). It is interesting to note that the so-called essential amino acids that cannot be synthesized in human and other organisms generally appear in these extensions. Furthermore, the bottom extension of basic amino acids appears to be most divergent containing multiple pathways for lysine biosynthesis and multiple gene sets for arginine biosynthesis.

Modules complete in this genome
- Lysine biosynthesis, DAP dehydrogenase pathway, aspartate => lysine (M00526)
- Valine/isoleucine biosynthesis, pyruvate => valine / 2-oxobutanoate => isoleucine (M00019)
- Serine biosynthesis, glycerate-3P => serine (M00020)
- Ornithine biosynthesis, glutamate => ornithine (M00028)
- Citrate cycle, first carbon oxidation, oxaloacetate => 2-oxoglutarate (M00010)
- Glycolysis, core module involving three-carbon compounds (M00002)
- PRPP biosynthesis, ribose-5P => PRPP (M00005)
- Pentose phosphate pathway, non-oxidative phase, fructose-6P => ribose-5P (M00007)
- Proline biosynthesis, glutamate => proline (M00015)
- Lysine biosynthesis, succinyl-DAP pathway, aspartate => lysine (M00016)
- Methionine biosynthesis, aspartate => homoserine => methionine (M00017)
- Threonine biosynthesis, aspartate => homoserine => threonine (M00018)
- Isoleucine biosynthesis, threonine => 2-oxobutanoate => isoleucine (M00570)
- Leucine biosynthesis, 2-oxoisovalerate => 2-oxoisocaproate (M00432)
- Arginine biosynthesis, ornithine => arginine (M00844)
